Phosphatidylcholine Biosynthesis PC(18:2(9Z,12Z)/18:0) (SMP0150162)

Organism: Bos taurus
Category: Metabolite Pathway / Metabolic
Propagated by homology from SMP0014452

Description:
Phosphatidylcholines (PC) are a class of phospholipids that incorporate a phosphocholine headgroup into a diacylglycerol backbone. They are the most abundant phospholipid in eukaryotic cell membranes and has both structural and signalling roles. In eukaryotes, there exist two phosphatidylcholine biosynthesis pathways: the Kennedy pathway and the methylation pathway. The Kennedy pathway begins with the direct phosphorylation of free choline into phosphocholine followed by conversion into CDP-choline and subsequently phosphatidylcholine. It is the major synthesis route in animals. The methylation pathway involves the 3 successive methylations of phosphatidylethanolamine to form phosphatidylcholine. The first reaction of the Kennedy pathway involves the cytosol-localized enzyme choline/ethanolamine kinase catalyzing the conversion of choline into phosphocholine. Second, choline-phosphate cytidylyltransferase, localized to the endoplasmic reticulum membrane, catalyzes the conversion of phosphocholine to CDP-choline. Last, choline/ethanolaminephosphotransferase catalyzes phosphatidylcholine biosynthesis from CDP-choline. It requires either magnesium or manganese ions as cofactors. A parallel Kennedy pathway forms phosphatidylethanolamine from ethanolamine - the only difference being a different enzyme, ethanolamine-phosphate cytidylyltransferase, catalyzing the second step. Phosphatidylethanolamine is also synthesized from phosphatidylserine in the mitochondrial membrane by phosphatidylserine decarboxylase. Phosphatidylethanolamine funnels into the methylation pathway in which phosphatidylethanolamine N-methyltransferase (PEMT) then catalyzes three sequential N-methylation steps to convert phosphatidylethanolamine to phosphatidylcholine. PEMT uses S-adenosyl-L-methionine as a methyl donor.

Reactions among these elements:
1. Ethanolamine + Adenosine triphosphate => O-Phosphoethanolamine + Adenosine diphosphate + Hydrogen Ion; enzyme: Choline/ethanolamine kinase
2. Cytidine triphosphate + O-Phosphoethanolamine => Pyrophosphate + CDP-ethanolamine; enzyme: Ethanolamine-phosphate cytidylyltransferase (PCYT2)
3. CDP-ethanolamine + DG(18:2(9Z,12Z)/18:0/0:0) => Cytidine monophosphate + PE(18:2(9Z,12Z)/18:0); enzyme: Choline/ethanolaminephosphotransferase
4. S-Adenosylmethionine + PE(18:2(9Z,12Z)/18:0) => S-Adenosylhomocysteine + PE-NMe(18:2(9Z,12Z)/18:0); enzyme: Phosphatidylethanolamine N-methyltransferase
5. PE-NMe(18:2(9Z,12Z)/18:0) + S-Adenosylmethionine => PE-NMe2(18:2(9Z,12Z)/18:0) + S-Adenosylhomocysteine; enzyme: Phosphatidylethanolamine N-methyltransferase
6. S-Adenosylmethionine + PE-NMe2(18:2(9Z,12Z)/18:0) => S-Adenosylhomocysteine + PC(18:2(9Z,12Z)/18:0); enzyme: Phosphatidylethanolamine N-methyltransferase
7. Choline + Adenosine triphosphate => Phosphorylcholine + Adenosine diphosphate; enzyme: Choline/ethanolamine kinase
8. Phosphorylcholine + Cytidine triphosphate + Hydrogen Ion => CDP-Choline + Pyrophosphate; enzyme: Choline-phosphate cytidylyltransferase (PCYT2)
9. CDP-Choline + DG(18:2(9Z,12Z)/18:0/0:0) => Cytidine monophosphate + Hydrogen Ion + PC(18:2(9Z,12Z)/18:0); enzyme: Choline/ethanolaminephosphotransferase
10. Phosphorylcholine => CDP-Choline; enzyme: Choline-phosphate cytidylyltransferase A (PCYT2)
11. PS(18:2(9Z,12Z)/18:0) => PE(18:2(9Z,12Z)/18:0) + Carbon dioxide; enzyme: Phosphatidylserine decarboxylase

Proteins:
Ethanolamine-phosphate cytidylyltransferase (PCYT2, Q5EA75); Phosphatidylethanolamine N-methyltransferase (PEMT, Q7YRH6); Choline-phosphate cytidylyltransferase; Choline/ethanolamine kinase; Choline/EthanolaminePhosphoTransferase

Genes in the diagram:
CHKA, CHPT1

Metabolites:
Adenosine diphosphate; Adenosine triphosphate; Carbon dioxide; CDP-Choline; CDP-ethanolamine; Choline; Cytidine monophosphate; Cytidine triphosphate; DG(18:2(9Z,12Z)/18:0/0:0); Ethanolamine; Hydrogen Ion; O-Phosphoethanolamine; PC(18:2(9Z,12Z)/18:0); PE(18:2(9Z,12Z)/18:0); PE-NMe(18:2(9Z,12Z)/18:0); PE-NMe2(18:2(9Z,12Z)/18:0); Phosphorylcholine; PS(18:2(9Z,12Z)/18:0); Pyrophosphate; S-Adenosylhomocysteine; S-Adenosylmethionine

References:
PMID 16305752, PMID 19393038, PMID 6859873